Model Exported from COBRA Toolbox (emilpaulitz/PCM): MetaCyc:L-citrulline biosynthesis
Organism: an organism or community that the file does not name
12 reactions and 6 genes.

- H2O, water + Glutamine + 2.94767 prot_G00606 -> Glutamate + Ammonia in the chloroplast. L-glutamine amidohydrolase (EC 1.4.7.1, 2.6.1.85, 6.3.4.2, 6.3.5.5), encoded by ATZin9_2G29380.
- Glutamate + L-glutamic + 0.447453 prot_standard -> alpha-Ketoglutarate, 2-Oxoglutarate + L-Ornithine + H+, proton in the chloroplast. L-ornithine:2-oxo-acid aminotransferase (reversible) (EC 2.6.1.13), no gene assigned. Evidence and GPR from Uniprot or BRENDA
- alpha-Ketoglutarate, 2-Oxoglutarate + L-Ornithine + H+, proton + 0.447453 prot_standard -> Glutamate + L-glutamic in the chloroplast. L-ornithine:2-oxo-acid aminotransferase (EC 2.6.1.13), no gene assigned. Evidence and GPR from Uniprot or BRENDA
- L-glutamic -> H2O, water + H+, proton + (S)-1-pyrroline-5-carboxylate in the chloroplast. (spontaneous), no gene assigned.
- H2O, water + Glutamine + 5.08162 prot_G00468 -> Glutamate + Ammonia in the chloroplast. L-glutamine amidohydrolase (EC 1.4.7.1, 2.6.1.85, 6.3.4.2, 6.3.5.5), encoded by ATZin9_2G41300.
- H2O, water + Glutamine + 5.05597 prot_G01529 -> Glutamate + Ammonia in the chloroplast. L-glutamine amidohydrolase (EC 1.4.7.1, 2.6.1.85, 6.3.4.2, 6.3.5.5), encoded by ATZin9_5G13010.
- H2O, water + Glutamine + 6.92613 prot_G01395 -> Glutamate + Ammonia in the chloroplast. L-glutamine amidohydrolase (EC 1.4.7.1, 2.6.1.85, 6.3.4.2, 6.3.5.5), encoded by ATZin9_5G51920.
- H2O, water + L-Arginine + 0.00931979 prot_Q9ZPF5 -> L-Ornithine + Urea in the chloroplast. L-arginine amidinohydrolase (EC 3.5.3.1), encoded by At4g08870. Imported from aragem model, gpr from Uniprot
- L-Ornithine + Urea + 0.00931979 prot_Q9ZPF5 -> H2O, water + L-Arginine in the chloroplast. L-arginine amidinohydrolase (reversible) (EC 3.5.3.1), encoded by At4g08870. Imported from aragem model, gpr from Uniprot
- H2O, water + H+, proton + (S)-1-pyrroline-5-carboxylate -> L-glutamic in the chloroplast. (spontaneous) (reversible), no gene assigned.
- L-Ornithine + Carbamoyl phosphate + 0.0126741 prot_G00208 -> Orthophosphate + L-Citrulline in the chloroplast. Carbamoyl-phosphate:L-ornithine carbamoyltransferase (EC 2.1.3.3), encoded by ATZin9_1G67130.
- Orthophosphate + L-Citrulline + 0.105617 prot_G00208 -> L-Ornithine + Carbamoyl phosphate in the chloroplast. Carbamoyl-phosphate:L-ornithine carbamoyltransferase (reversible) (EC 2.1.3.3), encoded by ATZin9_1G67130.